One subsystem of GCA_000297775.1 (dienerlab/2026_strain_course), a genome-scale metabolic model of an organism or community that the file does not name: 23 reactions and 2 genes.

- H2O + NADP + 2,5-Dioxopentanoate <=> 2 H+ + NADPH + 2-Oxoglutarate in the cytosol. 2,5-dioxopentanoate:NADP+ 5-oxidoreductase (EC 1.2.1.3), encoded by JH815515_1_68 or JH815516_1_188.
- H2O + NAD + Acetaldehyde => 2 H+ + NADH + Acetate in the cytosol. Acetaldehyde:NAD+ oxidoreductase (EC 1.2.1.3), encoded by JH815515_1_68 or JH815516_1_188.
- 2 H+ + NADH + beta-Alanine <=> H2O + NAD + 3-Aminopropanal in the cytosol. 3-aminopropanal:NAD+ oxidoreductase (EC 1.2.1.3), encoded by JH815515_1_68 or JH815516_1_188.
- H2O + NAD + D-Glyceraldehyde => 2 H+ + NADH + Glycerate in the cytosol. D-Glyceraldehyde:NAD+ oxidoreductase (EC 1.2.1.3), encoded by JH815515_1_68 or JH815516_1_188.
- H2O + NADP + 4-Aminobutanal => 2 H+ + NADPH + GABA in the cytosol. 4-Aminobutyraldehyde:NAD+ oxidoreductase (EC 1.2.1.3), encoded by JH815515_1_68 or JH815516_1_188.
- H2O + NAD + 4-Aminobutanal => 2 H+ + NADH + GABA in the cytosol. 4-aminobutanal:NAD+ 1-oxidoreductase (EC 1.2.1.3), encoded by JH815515_1_68 or JH815516_1_188.
- H2O + NAD + Indoleacetaldehyde <=> 2 H+ + NADH + Indoleacetate in the cytosol. Indole-3-acetaldehyde:NAD+ oxidoreductase (EC 1.2.1.3), encoded by JH815515_1_68 or JH815516_1_188.
- H2O + NAD + 2-Propyn-1-al <=> 2 H+ + NADH + Propynoate in the cytosol. 2-Propyn-1-al:NAD+ oxidoreductase (EC 1.2.1.3), encoded by JH815515_1_68 or JH815516_1_188.
- 2 H2O + NAD + Glucurone => 3 H+ + NADH + D-Glucarate in the cytosol. D-Glucuronolactone:NAD+ oxidoreductase (EC 1.2.1.3), encoded by JH815515_1_68 or JH815516_1_188.
- H2O + NAD + 4-Trimethylammoniobutanal <=> 2 H+ + NADH + gamma-butyrobetaine in the cytosol. 4-Trimethylammoniobutanal:NAD+ 1-oxidoreductase (EC 1.2.1.3), encoded by JH815515_1_68 or JH815516_1_188.
- H2O + NAD + Protocatechuatealdehyde <=> 2 H+ + NADH + Homoprotocatechuate in the cytosol. 3,4-Dihydroxyphenylacetaldehyde:NAD+ oxidoreductase (EC 1.2.1.3), encoded by JH815515_1_68 or JH815516_1_188.
- H2O + NAD + 3-Oxo-2-methylpropanoate <=> 2 H+ + NADH + Methylmalonate in the cytosol. (S)-Methylmalonate semialdehyde:NAD+ oxidoreductase (EC 1.2.1.3), encoded by JH815515_1_68 or JH815516_1_188.
- H2O + NAD + Imidazole acetaldehyde <=> 2 H+ + NADH + 4-Imidazoleacetate in the cytosol. Imidazole acetaldehyde:NAD+ oxidoreductase (EC 1.2.1.3), encoded by JH815515_1_68 or JH815516_1_188.
- H2O + NAD + 3alpha,7alpha-Dihydroxy-5beta-cholestan-26-al <=> 2 H+ + NADH + 3alpha,7alpha-Dihydroxy-5beta-cholestanate in the cytosol. 3alpha,7alpha-Dihydroxy-5beta-cholestan-26-al:NAD+ oxidoreductase (EC 1.2.1.3), encoded by JH815515_1_68 or JH815516_1_188.
- H2O + NAD + 3,4-Dihydroxymandelaldehyde <=> 2 H+ + NADH + Dihydroxymandelic acid in the cytosol. 3,4-Dihydroxymandelaldehyde:NAD+ oxidoreductase (EC 1.2.1.3), encoded by JH815515_1_68 or JH815516_1_188.
- H2O + NAD + 3-Methoxy-4-hydroxyphenylglycolaldehyde <=> 2 H+ + NADH + Vanillylmandelic acid in the cytosol. 3-Methoxy-4-hydroxyphenylglycolaldehyde:NAD+ oxidoreductase (EC 1.2.1.3), encoded by JH815515_1_68 or JH815516_1_188.
- H2O + NAD + 5-Hydroxyindoleacetaldehyde <=> 2 H+ + NADH + 5-Hydroxyindoleacetate in the cytosol. 5-Hydroxyindoleacetaldehyde:NAD+ oxidoreductase (EC 1.2.1.3), encoded by JH815515_1_68 or JH815516_1_188.
- H2O + NAD + N4-Acetylaminobutanal <=> 2 H+ + NADH + 4-Acetamidobutanoate in the cytosol. N4-Acetylaminobutanal:NAD+ oxidoreductase (EC 1.2.1.3), encoded by JH815515_1_68 or JH815516_1_188.
- H2O + NAD + 2-Chloroethanal <=> 2 H+ + NADH + Chloroacetic acid in the cytosol. Chloroacetaldehyde:NAD+ oxidoreductase (EC 1.2.1.3), encoded by JH815515_1_68 or JH815516_1_188.
- H2O + NAD + Perillaldehyde <=> 2 H+ + NADH + Perillic acid in the cytosol. Aldehyde:NAD+ oxidoreductase (EC 1.2.1.3), encoded by JH815515_1_68 or JH815516_1_188.
- H2O + NAD + octanal <=> 2 H+ + NADH + octanoate in the cytosol. 1-octanal dehydrogenase (NAD+) (EC 1.2.1.3), encoded by JH815515_1_68 or JH815516_1_188.
- H2O + NAD + 1-Octanal <=> 2 H+ + NADH + octanoate in the cytosol. fatty aldehyde dehydrogenase (EC 1.2.1.3), encoded by JH815515_1_68 or JH815516_1_188.
- H2O + NAD + 3-Butyn-1-al <=> 2 H+ + NADH + 3-Butynoate in the cytosol. 3-Butyn-1-al:NAD+ oxidoreductase (EC 1.2.1.3), encoded by JH815515_1_68 or JH815516_1_188.

Genes: JH815515_1_68, JH815516_1_188

Subsystem: limonene degradation IV (anaerobic)